A KEGG organism pathway
Organism: Salmonella enterica subsp. enterica serovar Typhimurium var. 5- CFSAN001921 (Prokaryotes > Bacteria > Enterobacteria > Salmonella)
Projected from a reference pathway through KEGG orthologs, so not all of it need apply to this organism.

Reaction sequence 1 (genes listed for only part of it)
Step 1: Palmitoyl-CoA => trans-Hexadec-2-enoyl-CoA. Palmitoyl-CoA + FAD <=> trans-Hexadec-2-enoyl-CoA + FADH2 (R01279, EC 1.3.8.7, 1.3.99.-). Catalysed by acyl-CoA dehydrogenase: CFSAN001921_12715; acyl-CoA dehydrogenase: fadE (CFSAN001921_15855).
Step 2: trans-Hexadec-2-enoyl-CoA <=> (S)-3-Hydroxyhexadecanoyl-CoA. (S)-3-Hydroxyhexadecanoyl-CoA <=> trans-Hexadec-2-enoyl-CoA + H2O (R04738, EC 4.2.1.17). Catalysed by 3-hydroxyacyl-CoA dehydrogenase / enoyl-CoA hydratase / 3-hydroxybutyryl-CoA epimerase: fadJ (CFSAN001921_04845); 3-hydroxyacyl-CoA dehydrogenase / enoyl-CoA hydratase / 3-hydroxybutyryl-CoA epimerase / enoyl-CoA isomerase: fadB (CFSAN001921_20515).
Step 3: (S)-3-Hydroxyhexadecanoyl-CoA <=> 3-Oxopalmitoyl-CoA. (S)-3-Hydroxyhexadecanoyl-CoA + NAD+ <=> 3-Oxopalmitoyl-CoA + NADH + H+ (R04737, EC 1.1.1.35). Catalysed by 3-hydroxyacyl-CoA dehydrogenase / enoyl-CoA hydratase / 3-hydroxybutyryl-CoA epimerase: fadJ; 3-hydroxyacyl-CoA dehydrogenase / enoyl-CoA hydratase / 3-hydroxybutyryl-CoA epimerase / enoyl-CoA isomerase: fadB.
Step 4: 3-Oxopalmitoyl-CoA <=> Tetradecanoyl-CoA + Acetyl-CoA. Tetradecanoyl-CoA + Acetyl-CoA <=> CoA + 3-Oxopalmitoyl-CoA (R03991, EC 2.3.1.16). Catalysed by acetyl-CoA acyltransferase: fadA (CFSAN001921_04840), fadA (CFSAN001921_20520).
Step 5: Tetradecanoyl-CoA => trans-Tetradec-2-enoyl-CoA. Tetradecanoyl-CoA + FAD <=> trans-Tetradec-2-enoyl-CoA + FADH2 (R03990, EC 1.3.8.7, 1.3.99.-). Catalysed by acyl-CoA dehydrogenase: CFSAN001921_12715; acyl-CoA dehydrogenase: fadE.
Step 6: trans-Tetradec-2-enoyl-CoA <=> (S)-3-Hydroxytetradecanoyl-CoA. (S)-3-Hydroxytetradecanoyl-CoA <=> trans-Tetradec-2-enoyl-CoA + H2O (R04740, EC 4.2.1.17). Catalysed by 3-hydroxyacyl-CoA dehydrogenase / enoyl-CoA hydratase / 3-hydroxybutyryl-CoA epimerase: fadJ; 3-hydroxyacyl-CoA dehydrogenase / enoyl-CoA hydratase / 3-hydroxybutyryl-CoA epimerase / enoyl-CoA isomerase: fadB.
Step 7: (S)-3-Hydroxytetradecanoyl-CoA <=> 3-Oxotetradecanoyl-CoA. (S)-3-Hydroxytetradecanoyl-CoA + NAD+ <=> 3-Oxotetradecanoyl-CoA + NADH (R04739, EC 1.1.1.35). Catalysed by 3-hydroxyacyl-CoA dehydrogenase / enoyl-CoA hydratase / 3-hydroxybutyryl-CoA epimerase: fadJ; 3-hydroxyacyl-CoA dehydrogenase / enoyl-CoA hydratase / 3-hydroxybutyryl-CoA epimerase / enoyl-CoA isomerase: fadB.
Step 8: 3-Oxotetradecanoyl-CoA <=> Lauroyl-CoA + Acetyl-CoA. Lauroyl-CoA + Acetyl-CoA <=> CoA + 3-Oxotetradecanoyl-CoA (R03858, EC 2.3.1.16). Catalysed by acetyl-CoA acyltransferase: fadA.
Step 9: Lauroyl-CoA => 2-trans-Dodecenoyl-CoA. Lauroyl-CoA + FAD <=> 2-trans-Dodecenoyl-CoA + FADH2 (R03857, EC 1.3.8.7, 1.3.99.-). Catalysed by acyl-CoA dehydrogenase: CFSAN001921_12715; acyl-CoA dehydrogenase: fadE.
Step 10: 2-trans-Dodecenoyl-CoA <=> (S)-3-Hydroxydodecanoyl-CoA. (S)-3-Hydroxydodecanoyl-CoA <=> 2-trans-Dodecenoyl-CoA + H2O (R04170, EC 4.2.1.17). Catalysed by 3-hydroxyacyl-CoA dehydrogenase / enoyl-CoA hydratase / 3-hydroxybutyryl-CoA epimerase: fadJ; 3-hydroxyacyl-CoA dehydrogenase / enoyl-CoA hydratase / 3-hydroxybutyryl-CoA epimerase / enoyl-CoA isomerase: fadB.
Step 11: (S)-3-Hydroxydodecanoyl-CoA <=> 3-Oxododecanoyl-CoA. (S)-3-Hydroxydodecanoyl-CoA + NAD+ <=> 3-Oxododecanoyl-CoA + NADH + H+ (R04741, EC 1.1.1.35). Catalysed by 3-hydroxyacyl-CoA dehydrogenase / enoyl-CoA hydratase / 3-hydroxybutyryl-CoA epimerase: fadJ; 3-hydroxyacyl-CoA dehydrogenase / enoyl-CoA hydratase / 3-hydroxybutyryl-CoA epimerase / enoyl-CoA isomerase: fadB.
Step 12: 3-Oxododecanoyl-CoA <=> Decanoyl-CoA + Acetyl-CoA. Decanoyl-CoA + Acetyl-CoA <=> CoA + 3-Oxododecanoyl-CoA (R04742, EC 2.3.1.16). Catalysed by acetyl-CoA acyltransferase: fadA.
Step 13: Decanoyl-CoA => trans-Dec-2-enoyl-CoA. Decanoyl-CoA + FAD <=> trans-Dec-2-enoyl-CoA + FADH2 (R04754, EC 1.3.8.7, 1.3.99.-). Catalysed by acyl-CoA dehydrogenase: CFSAN001921_12715; acyl-CoA dehydrogenase: fadE.
Step 14: trans-Dec-2-enoyl-CoA <=> (S)-Hydroxydecanoyl-CoA. (S)-Hydroxydecanoyl-CoA <=> trans-Dec-2-enoyl-CoA + H2O (R04744, EC 4.2.1.17). Catalysed by 3-hydroxyacyl-CoA dehydrogenase / enoyl-CoA hydratase / 3-hydroxybutyryl-CoA epimerase: fadJ; 3-hydroxyacyl-CoA dehydrogenase / enoyl-CoA hydratase / 3-hydroxybutyryl-CoA epimerase / enoyl-CoA isomerase: fadB.
Step 15: (S)-Hydroxydecanoyl-CoA <=> 3-Oxodecanoyl-CoA. Reaction R04743. No gene is listed for this step.
Step 16: 3-Oxodecanoyl-CoA <=> Octanoyl-CoA + Acetyl-CoA. Octanoyl-CoA + Acetyl-CoA <=> CoA + 3-Oxodecanoyl-CoA (R03778, EC 2.3.1.16). Catalysed by acetyl-CoA acyltransferase: fadA.
Step 17: Octanoyl-CoA => trans-Oct-2-enoyl-CoA. Octanoyl-CoA + FAD <=> trans-Oct-2-enoyl-CoA + FADH2 (R03777, EC 1.3.8.7, 1.3.99.-). Catalysed by acyl-CoA dehydrogenase: CFSAN001921_12715; acyl-CoA dehydrogenase: fadE.
Step 18: trans-Oct-2-enoyl-CoA <=> (S)-3-Hydroxyoctanoyl-CoA. (S)-3-Hydroxyoctanoyl-CoA <=> trans-Oct-2-enoyl-CoA + H2O (R04746, EC 4.2.1.17). Catalysed by 3-hydroxyacyl-CoA dehydrogenase / enoyl-CoA hydratase / 3-hydroxybutyryl-CoA epimerase: fadJ; 3-hydroxyacyl-CoA dehydrogenase / enoyl-CoA hydratase / 3-hydroxybutyryl-CoA epimerase / enoyl-CoA isomerase: fadB.
Step 19: (S)-3-Hydroxyoctanoyl-CoA <=> 3-Oxooctanoyl-CoA. (S)-3-Hydroxyoctanoyl-CoA + NAD+ <=> 3-Oxooctanoyl-CoA + NADH + H+ (R04745, EC 1.1.1.35). Catalysed by 3-hydroxyacyl-CoA dehydrogenase / enoyl-CoA hydratase / 3-hydroxybutyryl-CoA epimerase: fadJ; 3-hydroxyacyl-CoA dehydrogenase / enoyl-CoA hydratase / 3-hydroxybutyryl-CoA epimerase / enoyl-CoA isomerase: fadB.
Step 20: 3-Oxooctanoyl-CoA <=> Hexanoyl-CoA + Acetyl-CoA. Hexanoyl-CoA + Acetyl-CoA <=> CoA + 3-Oxooctanoyl-CoA (R04747, EC 2.3.1.16). Catalysed by acetyl-CoA acyltransferase: fadA.
Step 21: Hexanoyl-CoA => trans-Hex-2-enoyl-CoA. Hexanoyl-CoA + FAD <=> trans-Hex-2-enoyl-CoA + FADH2 (R04751, EC 1.3.8.7, 1.3.99.-). Catalysed by acyl-CoA dehydrogenase: CFSAN001921_12715; acyl-CoA dehydrogenase: fadE.
Step 22: trans-Hex-2-enoyl-CoA <=> (S)-Hydroxyhexanoyl-CoA. (S)-Hydroxyhexanoyl-CoA <=> trans-Hex-2-enoyl-CoA + H2O (R04749, EC 4.2.1.17). Catalysed by 3-hydroxyacyl-CoA dehydrogenase / enoyl-CoA hydratase / 3-hydroxybutyryl-CoA epimerase: fadJ; 3-hydroxyacyl-CoA dehydrogenase / enoyl-CoA hydratase / 3-hydroxybutyryl-CoA epimerase / enoyl-CoA isomerase: fadB.
Step 23: (S)-Hydroxyhexanoyl-CoA <=> 3-Oxohexanoyl-CoA. (S)-Hydroxyhexanoyl-CoA + NAD+ <=> 3-Oxohexanoyl-CoA + NADH + H+ (R04748, EC 1.1.1.35). Catalysed by 3-hydroxyacyl-CoA dehydrogenase / enoyl-CoA hydratase / 3-hydroxybutyryl-CoA epimerase: fadJ; 3-hydroxyacyl-CoA dehydrogenase / enoyl-CoA hydratase / 3-hydroxybutyryl-CoA epimerase / enoyl-CoA isomerase: fadB.
Step 24: 3-Oxohexanoyl-CoA <=> Butanoyl-CoA + Acetyl-CoA. Acetyl-CoA + Butanoyl-CoA <=> CoA + 3-Oxohexanoyl-CoA (R01177, EC 2.3.1.16, 2.3.1.9). Catalysed by acetyl-CoA C-acetyltransferase: CFSAN001921_01970; acetyl-CoA acyltransferase: fadA.
Step 25: Butanoyl-CoA => Crotonoyl-CoA. Butanoyl-CoA + FAD <=> FADH2 + Crotonoyl-CoA (R01175, EC 1.3.8.7, 1.3.99.-). Catalysed by acyl-CoA dehydrogenase: CFSAN001921_12715; acyl-CoA dehydrogenase: fadE.
Step 26: Crotonoyl-CoA <=> (S)-3-Hydroxybutanoyl-CoA. (S)-3-Hydroxybutanoyl-CoA <=> Crotonoyl-CoA + H2O (R03026, EC 4.2.1.17). Catalysed by 3-hydroxyacyl-CoA dehydrogenase / enoyl-CoA hydratase / 3-hydroxybutyryl-CoA epimerase: fadJ; 3-hydroxyacyl-CoA dehydrogenase / enoyl-CoA hydratase / 3-hydroxybutyryl-CoA epimerase / enoyl-CoA isomerase: fadB.
Step 27: (S)-3-Hydroxybutanoyl-CoA <=> Acetoacetyl-CoA. (S)-3-Hydroxybutanoyl-CoA + NAD+ <=> Acetoacetyl-CoA + NADH + H+ (R01975, EC 1.1.1.35). Catalysed by 3-hydroxyacyl-CoA dehydrogenase / enoyl-CoA hydratase / 3-hydroxybutyryl-CoA epimerase: fadJ; 3-hydroxyacyl-CoA dehydrogenase / enoyl-CoA hydratase / 3-hydroxybutyryl-CoA epimerase / enoyl-CoA isomerase: fadB.
Step 28: Acetoacetyl-CoA <=> Acetyl-CoA. 2 Acetyl-CoA <=> CoA + Acetoacetyl-CoA (R00238, EC 2.3.1.16, 2.3.1.9). Catalysed by acetyl-CoA C-acetyltransferase: CFSAN001921_01970; acetyl-CoA acyltransferase: fadA.

Further reactions
Hexadecanoic acid <=> Palmitoyl-CoA. ATP + Hexadecanoic acid + CoA <=> AMP + Palmitoyl-CoA + Diphosphate (R01280, EC 6.2.1.3). Catalysed by long-chain-fatty-acid---CoA ligase: CFSAN001921_07995.
(S)-3-Hydroxybutanoyl-CoA <=> (R)-3-Hydroxybutanoyl-CoA (R03276, EC 5.1.2.3). Catalysed by 3-hydroxyacyl-CoA dehydrogenase / enoyl-CoA hydratase / 3-hydroxybutyryl-CoA epimerase: fadJ; 3-hydroxyacyl-CoA dehydrogenase / enoyl-CoA hydratase / 3-hydroxybutyryl-CoA epimerase / enoyl-CoA isomerase: fadB.
Acyl-carrier protein + Long-chain fatty acid <=> Long-chain acyl-[acyl-carrier protein]. ATP + Long-chain fatty acid + Acyl-carrier protein <=> AMP + Diphosphate + Long-chain acyl-[acyl-carrier protein] (R01406, EC 6.2.1.20). Catalysed by acyl-[acyl-carrier-protein]-phospholipid O-acyltransferase / long-chain-fatty-acid--[acyl-carrier-protein] ligase: CFSAN001921_02015.
cis,cis-3,6-Dodecadienoyl-CoA <=> trans,cis-Lauro-2,6-dienoyl-CoA (R04756, EC 5.3.3.8). Catalysed by 3-hydroxyacyl-CoA dehydrogenase / enoyl-CoA hydratase / 3-hydroxybutyryl-CoA epimerase / enoyl-CoA isomerase: fadB.
Primary alcohol <=> Aldehyde. Primary alcohol + NAD+ <=> Aldehyde + NADH + H+ (R00623, EC 1.1.1.1). Catalysed by alcohol dehydrogenase: CFSAN001921_20205; S-(hydroxymethyl)glutathione dehydrogenase / alcohol dehydrogenase: CFSAN001921_08965; acetaldehyde dehydrogenase / alcohol dehydrogenase: CFSAN001921_08340; alcohol dehydrogenase, propanol-preferring: adhP (CFSAN001921_09270).

Name of this pathway: Fatty acid degradation - Salmonella enterica subsp. enterica serovar Typhimurium var. 5- CFSAN001921
KEGG pathway setc00071
Class: Metabolism > Lipid metabolism

Modules complete in this genome
beta-Oxidation, acyl-CoA synthesis (M00086)
beta-Oxidation (M00087)
